# De Novo Triacylglycerol Biosynthesis TG(i-21:0/12:0/a-25:0) (PW166083)

Organism: Bos taurus
Category: Metabolic
Propagated by homology from PW041658

## Reactions among these elements
1. Dihydroxyacetone phosphate + NADH => Glycerol 3-phosphate + NAD; enzyme: Glycerol-3-phosphate dehydrogenase [NAD(+)], cytoplasmic (GPD1)
2. Isoheneicosanoyl-CoA + Glycerol 3-phosphate => Coenzyme A + LysoPA(i-21:0/0:0); enzyme: Glycerol-3-phosphate acyltransferase (GNPAT)
3. LysoPA(i-21:0/0:0) + Lauroyl-CoA => Coenzyme A + PA(i-21:0/12:0); enzyme: 1-Acyl-sn-glycerol-3-phosphate acyltransferase (AGPAT1)
4. PA(i-21:0/12:0) + Water => DG(i-21:0/12:0/0:0) + Phosphate; enzyme: Phosphatidate phosphatase
5. DG(i-21:0/12:0/0:0) + Anteisopentacosanoyl-CoA => TG(i-21:0/12:0/a-25:0) + Coenzyme A; enzyme: Diacylglycerol O-acyltransferase

## Proteins
Glycerol-3-phosphate dehydrogenase [NAD(+)], cytoplasmic (GPD1, Q5EA88)

## Metabolites
Anteisopentacosanoyl-CoA; Coenzyme A; DG(i-21:0/12:0/0:0); Dihydroxyacetone phosphate; Glycerol 3-phosphate; Hydrogen Ion; Isoheneicosanoyl-CoA; Lauroyl-CoA; LysoPA(i-21:0/0:0); NAD; NADH; PA(i-21:0/12:0); Phosphate; TG(i-21:0/12:0/a-25:0); Water

## Summary
A triglyceride (TG, triacylglycerol, TAG, or triacylglyceride) is an ester derived from glycerol and three fatty acids. Triglycerides are the main constituents of body fat in humans and other animals, as well as vegetable fat. They are also present in the blood to enable the bidirectional transference of adipose fat and blood glucose from the liver, and are a major component of human skin oils. (Wikipedia) De novo biosynthesis of triglycerides is also known as the phosphatidic acid pathway, and it is mainly associated with the liver and adipose tissue. All membrane-localized enzymes are coloured dark green in the image. First, dihydroxyacetone phosphate (or glycerone phosphate) from glycolysis is used by the cytosolic enzyme glycerol-3-phosphate dehydrogenase [NAD(+)] to synthesize sn-glycerol 3-phosphate. Second, the mitochondrial outer membrane enzyme glycerol-3-phosphate acyltransferase esterifies an acyl-group to the sn-1 position of sn-glycerol 3-phosphate to form 1-acyl-sn-glycerol 3-phosphate (lysophosphatidic acid or LPA). The next three steps are localized to the endoplasmic reticulum membrane. The enzyme 1-acyl-sn-glycerol-3-phosphate acyltransferase converts LPA into phosphatidic acid (1,2-diacyl-sn-glycerol 3-phosphate) by esterifying an acyl-group to the sn-2 position of the glycerol backbone. Next, magnesium-dependent phosphatidate phosphatase catalyzes the conversion of phosphatidic acid into diacylglycerol. Last, the enzyme diacylglycerol O-acyltransferase synthesizes triacylglycerol from diacylglycerol and a fatty acyl-CoA.